One subsystem of Bordetella_SEED_model (SystemsBioinformatics/pub-data), a genome-scale metabolic model of an organism or community that the file does not name: 3 reactions and 4 genes.
The model file names no subsystems; reactions are grouped by the subsystem or pathway that their identifiers have in BiGG, VMH, KEGG or MetaCyc, so a group may be only a fragment of its pathway.

1. glutamate racemase, EC 5.1.1.3
   L-Glutamate <=> D-Glutamate  (cytosol_0)
   Genes: BP3074
   Note: PROTEIN_ASSOCIATION:BP3074

2. D glutamate hydro lyase cyclizing 5 oxo D proline forming, EC 4.2.1.48
   D-Glutamate <=> H2O + 5-Oxo-D-proline  (cytosol_0)
   Genes: BP0946 or BP2318
   Note: PROTEIN_ASSOCIATION:(BP0946 or BP2318)

3. UDP N acetylmuramoyl L alanine D glutamate ligaseADP forming, EC 6.3.2.9
   ATP + D-Glutamate + UDP-N-acetylmuramoyl-L-alanine => H+ + ADP + Phosphate + UDP-N-acetylmuramoyl-L-alanyl-D-glutamate  (cytosol_0)
   Genes: BP3025
   Note: PROTEIN_ASSOCIATION:BP3025

Subsystem: D-Glutamine and D-glutamate metabolism